Nucleotide Metabolism in an organism or community that the file does not name
Subsystem of EaedisUSNM41457 (maureencarey/paradigm), a genome-scale metabolic model of an organism or community that the file does not name. It holds 6 reactions and 4 genes.
The model file names no subsystems; reactions are grouped by the subsystem or pathway that their identifiers have in BiGG, VMH, KEGG or MetaCyc, so a group may be only a fragment of its pathway.

1. Adenylate kinase (Inorganic triphosphate), EC 2.7.4.3
   AMP + Inorganic triphosphate -> ADP + Diphosphate  (cytosol)
   Genes: EDEG_02153-t26_1-p1

2. NTP2
   DATP + H2O -> DADP + H+ + Phosphate  (cytosol)
   Genes: EDEG_02493-t26_1-p1

3. DTTP nucleotidohydrolase, EC 3.6.1.39, 3.6.1.5
   DTTP + H2O -> DTDP + H+ + Phosphate  (cytosol)
   Genes: EDEG_02493-t26_1-p1 or EDEG_02886-t26_1-p1

4. NTP8, EC 3.6.1.39
   DUTP + H2O -> DUDP + H+ + Phosphate  (cytosol)
   Genes: EDEG_02493-t26_1-p1

5. CMP deaminase, EC 3.5.4.12
   CMP + H2O + H+ -> Ammonium + UMP  (cytosol)
   Genes: EDEG_01649-t26_1-p1

6. NTP6, EC 3.6.1.15
   DCTP + H2O -> DCDP + H+ + Phosphate  (cytosol)
   Genes: EDEG_02493-t26_1-p1

Genes: EDEG_02153-t26_1-p1, EDEG_02493-t26_1-p1, EDEG_02886-t26_1-p1, EDEG_01649-t26_1-p1